Alanine and aspartate metabolism in Listeria monocytogenes J0161
Subsystem of Listeria_monocytogenes_J0161_FSL_R2_499 (opencobra/cobratoolbox), a genome-scale metabolic model of Listeria monocytogenes J0161. It holds 10 reactions and 15 genes.

- H2O + NAD+ + L-alanine <=> H+ + NADH + pyruvate + Ammonium in the cytosol. Alanine dehydrogenase (EC 1.4.1.1), encoded by 393130.11.peg.1626.
- L-alanine <=> D-alanine in the cytosol. alanine racemase (EC 5.1.1.1), encoded by 393130.11.peg.937.
- ATP + 2 D-alanine => H+ + phosphate + ADP + D-Alanyl-D-alanine in the cytosol. D-alanine--D-alanine ligase (EC 6.3.2.4), encoded by 393130.11.peg.905.
- H2O + D-alanine + FAD => pyruvate + Ammonium + FADH2 in the cytosol. D-Amino acid dehydrogenase (EC 1.4.99.1), encoded by 393130.11.peg.1958.
- N(omega)-(L-Arginino)succinate <=> Fumarate + L-argininium(1+) in the cytosol. argininosuccinate lyase (EC 4.3.2.1), encoded by 393130.11.peg.2141 or 393130.11.peg.1819.
- ATP + L-aspartate(1-) + L-citrulline <=> H+ + AMP + Diphosphate + N(omega)-(L-Arginino)succinate in the cytosol. argininosuccinate synthase, reversible, encoded by 393130.11.peg.2140.
- H2O + ATP + L-glutamine + L-aspartate(1-) => H+ + AMP + Diphosphate + L-glutamate(1-) + L-asparagine in the cytosol. asparagine synthase (glutamine-hydrolysing) (EC 6.3.5.4), encoded by 393130.11.peg.1708.
- H2O + L-asparagine => Ammonium + L-aspartate(1-) in the cytosol. L-Asparagine amidohydrolase Alanine and aspartate metabolism / Cyanoamino acid metabolism / Nitrogen metabolism EC:3.5.1.1 EC:3.5.1.38, encoded by 393130.11.peg.1989.
- L-aspartate(1-) => Ammonium + Fumarate in the cytosol. L-aspartase (EC 4.3.1.1), encoded by 393130.11.peg.1481 or 393130.11.peg.2434 or 393130.11.peg.1277.
- 2-Oxoglutarate + L-aspartate(1-) <=> L-glutamate(1-) + Oxaloacetate in the cytosol. aspartate transaminase (EC 2.6.1.1), encoded by 393130.11.peg.1945 or 393130.11.peg.2430 or 393130.11.peg.2307.